MetaCyc:jasmonic acid biosynthesis in an organism or community that the file does not name
Subsystem of Model Exported from COBRA Toolbox (emilpaulitz/PCM), a genome-scale metabolic model of an organism or community that the file does not name. It holds 3 reactions and 7 genes.

- O2, oxygen [chloroplast] + [FA0101] FA 18:3(9Z,12Z,15Z) [chloroplastMembrane] -> [FA0200] FA 18:3;O2 [(9Z,11E,15Z)-(13S)-Hydroperoxyoctadeca-9,11,15-trienoate] [chloroplastMembrane]. 13-lipoperoxidase (EC 1.13.11.12), encoded by ATTsu_0_1G60300 or ATTsu_0_3G41300.
- [FA0200] FA 18:3;O2 [(9Z,11E,15Z)-(13S)-Hydroperoxyoctadeca-9,11,15-trienoate] [chloroplastMembrane] -> H2O, water [chloroplast] + [FA0200] FA 18:4;O [(9Z)-(13S)-12,13-Epoxyoctadeca-9,11,15-trienoate] [chloroplastMembrane]. Allene oxide synthase (EC 4.2.1.92), encoded by ATTsu_0_1G22150 or ATTsu_0_5G42030.
- [FA0200] FA 18:4;O [(9Z)-(13S)-12,13-Epoxyoctadeca-9,11,15-trienoate] -> [FA0201] FA 18:4;O [(15Z)-12-Oxophyto-10,15-dienoate] in the chloroplastMembrane. Allene oxide cyclase (EC 5.3.99.6), encoded by ATTsu_0_3G34760 or ATTsu_0_3G34770 or ATTsu_0_3G34780.

Genes: ATTsu_0_1G22150, ATTsu_0_5G42030, ATTsu_0_3G34760, ATTsu_0_3G34770, ATTsu_0_3G34780, ATTsu_0_1G60300, ATTsu_0_3G41300